One subsystem of AGORA2 Escherichia coli O45 H2 str 03 EN 705, a genome-scale metabolic model of Escherichia coli O45 H2 str 03 EN 705, version 2.01: 1136 reactions (part 4 of 5).

679. Ketoprofen Glucuronide diffusion extracellular to periplasm
   Ketoprofen Glucuronide [extracellular space] <-> Ketoprofen Glucuronide [periplasm]

680. Glucuronate transport in via proton symport Ketoprofen Glucuronide, periplasmatic
   proton [periplasm] + Ketoprofen Glucuronide [periplasm] -> proton [cytosol] + Ketoprofen Glucuronide [cytosol]

681. beta-glucuronidase reaction product export Ketoprofen (2-(3-Benzoylphenyl)Propionic Acid), periplasmatic
   Ketoprofen (2-(3-Benzoylphenyl)Propionic Acid) [cytosol] -> Ketoprofen (2-(3-Benzoylphenyl)Propionic Acid) [periplasm]

682. Ketoprofen (2-(3-Benzoylphenyl)Propionic Acid) diffusion extracellular to periplasm
   Ketoprofen (2-(3-Benzoylphenyl)Propionic Acid) [extracellular space] <-> Ketoprofen (2-(3-Benzoylphenyl)Propionic Acid) [periplasm]

683. potassium diffusion extracellular to periplasm
   potassium [extracellular space] <-> potassium [periplasm]

684. potassium transport via uniport reversible (facilitated diffusion), periplasmatic
   potassium [periplasm] <-> potassium [cytosol]

685. potassium proton antiporter irreversible, periplasmatic
   proton [periplasm] + potassium [cytosol] -> proton [cytosol] + potassium [periplasm]

686. Lactulose diffusion extracellular to periplasm
   Lactulose [extracellular space] <-> Lactulose [periplasm]

687. Lactulose transport via proton symport, periplasmatic
   proton [periplasm] + Lactulose [periplasm] <-> proton [cytosol] + Lactulose [cytosol]

688. D-lactate diffusion extracellular to periplasm
   D-lactate [extracellular space] <-> D-lactate [periplasm]

689. D-Lactate Transport via Proton Symport, periplasmatic
   proton [periplasm] + D-lactate [periplasm] <-> proton [cytosol] + D-lactate [cytosol]

690. L-lactate diffusion extracellular to periplasm
   L-lactate [extracellular space] <-> L-lactate [periplasm]

691. L-Lactate Reversible Transport via Proton Symport, periplasmatic
   proton [periplasm] + L-lactate [periplasm] <-> proton [cytosol] + L-lactate [cytosol]

692. Lactose diffusion extracellular to periplasm
   Lactose [extracellular space] <-> Lactose [periplasm]

693. lactose transport via ABC system (import), periplasmatic
   ATP [cytosol] + Water [cytosol] + Lactose [periplasm] -> ADP [cytosol] + proton [cytosol] + Lactose [cytosol] + hydrogenphosphate [cytosol]

694. Lactose transport via proton symport, periplasmatic
   proton [periplasm] + Lactose [periplasm] <-> proton [cytosol] + Lactose [cytosol]

695. L-cysteate(1-) diffusion extracellular to periplasm
   L-cysteate(1-) [extracellular space] <-> L-cysteate(1-) [periplasm]

696. L-cysteate transport via ABC system, periplasmatic
   L-cysteate(1-) [periplasm] + ATP [cytosol] + Water [cytosol] -> L-cysteate(1-) [cytosol] + ADP [cytosol] + proton [cytosol] + hydrogenphosphate [cytosol]

697. L-leucine diffusion extracellular to periplasm
   L-leucine [extracellular space] <-> L-leucine [periplasm]

698. L-leucine transport via ABC system, periplasmatic
   ATP [cytosol] + Water [cytosol] + L-leucine [periplasm] -> ADP [cytosol] + proton [cytosol] + L-leucine [cytosol] + hydrogenphosphate [cytosol]

699. L-leucine reversible transport via proton symport, periplasmatic
   proton [periplasm] + L-leucine [periplasm] <-> proton [cytosol] + L-leucine [cytosol]

700. beta-glucuronidase reaction product export Losartan-E3174/ losartan-M6, periplasmatic
   Losartan-E3174/ losartan-M6 [cytosol] -> Losartan-E3174/ losartan-M6 [periplasm]

701. Losartan-E3174/ losartan-M6 diffusion extracellular to periplasm
   Losartan-E3174/ losartan-M6 [extracellular space] <-> Losartan-E3174/ losartan-M6 [periplasm]

702. Losartan-N1-glucuronide diffusion extracellular to periplasm
   Losartan-N1-glucuronide [extracellular space] <-> Losartan-N1-glucuronide [periplasm]

703. Glucuronate transport in via proton symport Losartan-N1-glucuronide, periplasmatic
   proton [periplasm] + Losartan-N1-glucuronide [periplasm] -> proton [cytosol] + Losartan-N1-glucuronide [cytosol]

704. Losartan-M4 (glucuronide derivative) diffusion extracellular to periplasm
   Losartan-M4 (glucuronide derivative) [extracellular space] <-> Losartan-M4 (glucuronide derivative) [periplasm]

705. Glucuronate transport in via proton symport Losartan-M4 (glucuronide derivative), periplasmatic
   proton [periplasm] + Losartan-M4 (glucuronide derivative) [periplasm] -> proton [cytosol] + Losartan-M4 (glucuronide derivative) [cytosol]

706. Losartan-N2-glucuronide / Losartan-M7 diffusion extracellular to periplasm
   Losartan-N2-glucuronide / Losartan-M7 [extracellular space] <-> Losartan-N2-glucuronide / Losartan-M7 [periplasm]

707. Glucuronate transport in via proton symport Losartan-N2-glucuronide / Losartan-M7, periplasmatic
   proton [periplasm] + Losartan-N2-glucuronide / Losartan-M7 [periplasm] -> proton [cytosol] + Losartan-N2-glucuronide / Losartan-M7 [cytosol]

708. beta-glucuronidase reaction product export Losartan, periplasmatic
   Losartan [cytosol] -> Losartan [periplasm]

709. Losartan diffusion extracellular to periplasm
   Losartan [extracellular space] <-> Losartan [periplasm]

710. Maltohexaose diffusion extracellular to periplasm
   Maltohexaose [extracellular space] <-> Maltohexaose [periplasm]

711. maltohexaose transport via ABC system, periplasmatic
   ATP [cytosol] + Water [cytosol] + Maltohexaose [periplasm] -> ADP [cytosol] + proton [cytosol] + Maltohexaose [cytosol] + hydrogenphosphate [cytosol]

712. maltotriose diffusion extracellular to periplasm
   maltotriose [extracellular space] <-> maltotriose [periplasm]

713. Maltotriose transport via ABC system, periplasmatic, EC 3.6.3
   ATP [cytosol] + Water [cytosol] + maltotriose [periplasm] -> ADP [cytosol] + proton [cytosol] + maltotriose [cytosol] + hydrogenphosphate [cytosol]

714. Maltose diffusion extracellular to periplasm
   Maltose [extracellular space] <-> Maltose [periplasm]

715. maltose transport via ABC system, periplasmatic, EC 3.6.3.19
   ATP [cytosol] + Water [cytosol] + Maltose [periplasm] -> ADP [cytosol] + proton [cytosol] + Maltose [cytosol] + hydrogenphosphate [cytosol]

716. maltose transport via PEP:Pyr PTS, periplasmatic
   Maltose [periplasm] + Phosphoenolpyruvate [cytosol] -> Maltose 6-phosphate [cytosol] + Pyruvate [cytosol]

717. (S)-malate(2-) diffusion extracellular to periplasm
   L-malate [extracellular space] <-> L-malate [periplasm]

718. Malate transport via proton symport (2 H), periplasmatic
   2 proton [periplasm] + L-malate [periplasm] -> 2 proton [cytosol] + L-malate [cytosol]

719. D-Mannose 6-phosphate diffusion extracellular to periplasm
   D-Mannose 6-phosphate [extracellular space] <-> D-Mannose 6-phosphate [periplasm]

720. Mannose-6-phosphate transport via phosphate antiport, periplasmatic
   D-Mannose 6-phosphate [periplasm] + 2 hydrogenphosphate [cytosol] -> D-Mannose 6-phosphate [cytosol] + 2 hydrogenphosphate [periplasm]

721. mannotriose (beta-1,4) diffusion extracellular to periplasm
   mannotriose (beta-1,4) [extracellular space] <-> mannotriose (beta-1,4) [periplasm]

722. mannotriose transport via ABC transporter, periplasmatic
   ATP [cytosol] + Water [cytosol] + mannotriose (beta-1,4) [periplasm] -> ADP [cytosol] + proton [cytosol] + mannotriose (beta-1,4) [cytosol] + hydrogenphosphate [cytosol]

723. D-Mannose diffusion extracellular to periplasm
   D-Mannose [extracellular space] <-> D-Mannose [periplasm]

724. mannose transport via ABC transporter, periplasmatic
   ATP [cytosol] + Water [cytosol] + D-Mannose [periplasm] -> ADP [cytosol] + proton [cytosol] + D-Mannose [cytosol] + hydrogenphosphate [cytosol]

725. D-mannose transport via PEP:Pyr PTS, periplasmatic
   D-Mannose [periplasm] + Phosphoenolpyruvate [cytosol] -> D-Mannose 6-phosphate [cytosol] + Pyruvate [cytosol]

726. Midazolam-Glucuronide diffusion extracellular to periplasm
   Midazolam-Glucuronide [extracellular space] <-> Midazolam-Glucuronide [periplasm]

727. Glucuronate transport in via proton symport Midazolam-glucuronide, periplasmatic
   proton [periplasm] + Midazolam-Glucuronide [periplasm] -> proton [cytosol] + Midazolam-Glucuronide [cytosol]

728. Midazolam Glucuronide diffusion extracellular to periplasm
   Midazolam Glucuronide [extracellular space] <-> Midazolam Glucuronide [periplasm]

729. Glucuronate transport in via proton symport Midazolam Glucuronide, periplasmatic
   proton [periplasm] + Midazolam Glucuronide [periplasm] -> proton [cytosol] + Midazolam Glucuronide [cytosol]

730. beta-glucuronidase reaction product export Midazolam, periplasmatic
   Midazolam [cytosol] -> Midazolam [periplasm]

731. Midazolam diffusion extracellular to periplasm
   Midazolam [extracellular space] <-> Midazolam [periplasm]

732. Melibiose diffusion extracellular to periplasm
   Melibiose [extracellular space] <-> Melibiose [periplasm]

733. Melibiose transport in via symport, reversible, periplasmatic
   proton [periplasm] + Melibiose [periplasm] <-> proton [cytosol] + Melibiose [cytosol]

734. methanol diffusion extracellular to periplasm
   methanol [extracellular space] <-> methanol [periplasm]

735. Methanol Diffusion, periplasmatic
   methanol [periplasm] <-> methanol [cytosol]

736. L-methionyl-L-alanine diffusion extracellular to periplasm
   L-methionyl-L-alanine [extracellular space] <-> L-methionyl-L-alanine [periplasm]

737. L-methionyl-L-alanine transport via ABC system, periplasmatic
   ATP [cytosol] + Water [cytosol] + L-methionyl-L-alanine [periplasm] -> ADP [cytosol] + proton [cytosol] + L-methionyl-L-alanine [cytosol] + hydrogenphosphate [cytosol]

738. L-methionine-R-sulfoxide diffusion extracellular to periplasm
   L-methionine-R-sulfoxide [extracellular space] <-> L-methionine-R-sulfoxide [periplasm]

739. L-methionine R-oxide transport via ABC system, periplasmatic
   ATP [cytosol] + Water [cytosol] + L-methionine-R-sulfoxide [periplasm] -> ADP [cytosol] + proton [cytosol] + L-methionine-R-sulfoxide [cytosol] + hydrogenphosphate [cytosol]

740. L-Methionine Sulfoxide diffusion extracellular to periplasm
   L-Methionine Sulfoxide [extracellular space] <-> L-Methionine Sulfoxide [periplasm]

741. L-methionine S-oxide transport via ABC system, periplasmatic
   ATP [cytosol] + Water [cytosol] + L-Methionine Sulfoxide [periplasm] -> ADP [cytosol] + proton [cytosol] + L-Methionine Sulfoxide [cytosol] + hydrogenphosphate [cytosol]

742. D-Methionine diffusion extracellular to periplasm
   D-Methionine [extracellular space] <-> D-Methionine [periplasm]

743. D-methionine transport via ABC system, periplasmatic
   ATP [cytosol] + Water [cytosol] + D-Methionine [periplasm] -> ADP [cytosol] + proton [cytosol] + D-Methionine [cytosol] + hydrogenphosphate [cytosol]

744. L-methionine diffusion extracellular to periplasm
   L-methionine [extracellular space] <-> L-methionine [periplasm]

745. L-methionine transport via ABC system, periplasmatic
   ATP [cytosol] + Water [cytosol] + L-methionine [periplasm] -> ADP [cytosol] + proton [cytosol] + L-methionine [cytosol] + hydrogenphosphate [cytosol]

746. magnesium diffusion extracellular to periplasm
   magnesium [extracellular space] <-> magnesium [periplasm]

747. magnesium transport via ABC system, periplasmatic
   ATP [cytosol] + Water [cytosol] + magnesium [periplasm] -> ADP [cytosol] + proton [cytosol] + magnesium [cytosol] + hydrogenphosphate [cytosol]

748. magnesium transport in/out via permease (no H+), periplasmatic
   magnesium [cytosol] <-> magnesium [periplasm]

749. Misonidazole Glucuronide diffusion extracellular to periplasm
   Misonidazole Glucuronide [extracellular space] <-> Misonidazole Glucuronide [periplasm]

750. Glucuronate transport in via proton symport Misonidazole Glucuronide, periplasmatic
   proton [periplasm] + Misonidazole Glucuronide [periplasm] -> proton [cytosol] + Misonidazole Glucuronide [cytosol]

751. beta-glucuronidase reaction product export Misonidazole, periplasmatic
   Misonidazole [cytosol] -> Misonidazole [periplasm]

752. Misonidazole diffusion extracellular to periplasm
   Misonidazole [extracellular space] <-> Misonidazole [periplasm]

753. Menaquinone Secretion/ Uptake (Menaquinone 8), periplasmatic
   Menaquinone 8 [cytosol] <-> Menaquinone 8 [periplasm]

754. Menaquinone 8 diffusion extracellular to periplasm
   Menaquinone 8 [extracellular space] <-> Menaquinone 8 [periplasm]

755. Mn2+ diffusion extracellular to periplasm
   Mn2+ [extracellular space] <-> Mn2+ [periplasm]

756. manganese transport in via proton symport, periplasmatic
   proton [periplasm] + Mn2+ [periplasm] -> proton [cytosol] + Mn2+ [cytosol]

757. D-Mannitol diffusion extracellular to periplasm
   D-Mannitol [extracellular space] <-> D-Mannitol [periplasm]

758. mannitol transport via PEP:Pyr PTS, periplasmatic
   D-Mannitol [periplasm] + Phosphoenolpyruvate [cytosol] -> D-Mannitol 1-phosphate [cytosol] + Pyruvate [cytosol]

759. 3-(n-Morpholino)Propanesulfonic Acid diffusion extracellular to periplasm
   3-(n-Morpholino)Propanesulfonic Acid [extracellular space] <-> 3-(n-Morpholino)Propanesulfonic Acid [periplasm]

760. MOPS transport via ABC system, periplasmatic
   ATP [cytosol] + Water [cytosol] + 3-(n-Morpholino)Propanesulfonic Acid [periplasm] -> ADP [cytosol] + proton [cytosol] + 3-(n-Morpholino)Propanesulfonic Acid [cytosol] + hydrogenphosphate [cytosol]

761. Menaquinone 7 secretion, periplasmatic
   Menaquinone 7 [cytosol] -> Menaquinone 7 [periplasm]

762. Menaquinone 7 diffusion extracellular to periplasm
   Menaquinone 7 [extracellular space] <-> Menaquinone 7 [periplasm]

763. Morphine 3-Glucuronide diffusion extracellular to periplasm
   Morphine 3-Glucuronide [extracellular space] <-> Morphine 3-Glucuronide [periplasm]

764. Glucuronate transport in via proton symport Morphine 3-Glucuronide, periplasmatic
   proton [periplasm] + Morphine 3-Glucuronide [periplasm] -> proton [cytosol] + Morphine 3-Glucuronide [cytosol]

765. Morphine 6-Glucuronide diffusion extracellular to periplasm
   Morphine 6-Glucuronide [extracellular space] <-> Morphine 6-Glucuronide [periplasm]

766. Glucuronate transport in via proton symport Morphine 6-Glucuronide, periplasmatic
   proton [periplasm] + Morphine 6-Glucuronide [periplasm] -> proton [cytosol] + Morphine 6-Glucuronide [cytosol]

767. beta-glucuronidase reaction product export Morphine, periplasmatic
   Morphine [cytosol] -> Morphine [periplasm]

768. Morphine diffusion extracellular to periplasm
   Morphine [extracellular space] <-> Morphine [periplasm]

769. methanesulfonate diffusion extracellular to periplasm
   methanesulfonate [extracellular space] <-> methanesulfonate [periplasm]

770. methanesulfonate transport via ABC system (periplasm), periplasmatic
   ATP [cytosol] + Water [cytosol] + methanesulfonate [periplasm] -> ADP [cytosol] + proton [cytosol] + methanesulfonate [cytosol] + hydrogenphosphate [cytosol]

771. Transport of Thf, Extracellular , periplasmatic
   5-Methyltetrahydrofolate [cytosol] -> 5-Methyltetrahydrofolate [periplasm]

772. Metronidazole Beta-D-Glucuronide diffusion extracellular to periplasm
   Metronidazole Beta-D-Glucuronide [extracellular space] <-> Metronidazole Beta-D-Glucuronide [periplasm]

773. Glucuronate transport in via proton symport Metronidazole Beta-D-Glucuronide, periplasmatic
   proton [periplasm] + Metronidazole Beta-D-Glucuronide [periplasm] -> proton [cytosol] + Metronidazole Beta-D-Glucuronide [cytosol]

774. beta-glucuronidase reaction product export Metronidazole, periplasmatic
   Metronidazole [cytosol] -> Metronidazole [periplasm]

775. Metronidazole diffusion extracellular to periplasm
   Metronidazole [extracellular space] <-> Metronidazole [periplasm]

776. Sodium diffusion extracellular to periplasm
   Sodium [extracellular space] <-> Sodium [periplasm]

777. Nicotinic acid transport by proton symport reversible, periplasmatic
   proton [cytosol] + Nicotinate [cytosol] <-> proton [periplasm] + Nicotinate [periplasm]

778. Nicotinate diffusion extracellular to periplasm
   Nicotinate [extracellular space] <-> Nicotinate [periplasm]

779. Sodium Proton Antiporter (H:Na Is 1:1), periplasmatic
   proton [periplasm] + Sodium [cytosol] <-> proton [cytosol] + Sodium [periplasm]

780. Nicotinamide transport by proton symport reversible, periplasmatic
   proton [cytosol] + Nicotinamide [cytosol] <-> proton [periplasm] + Nicotinamide [periplasm]

781. Nicotinamide diffusion extracellular to periplasm
   Nicotinamide [extracellular space] <-> Nicotinamide [periplasm]

782. Nitrosochloramphenicol diffusion extracellular to periplasm
   Nitrosochloramphenicol [extracellular space] <-> Nitrosochloramphenicol [periplasm]

783. Transport of Ammonium ion, periplasmatic
   Ammonium [periplasm] <-> Ammonium [cytosol]

784. Ammonium diffusion extracellular to periplasm
   Ammonium [extracellular space] <-> Ammonium [periplasm]

785. NMN diffusion extracellular to periplasm
   NMN [extracellular space] <-> NMN [periplasm]

786. NMN permease, periplasmatic
   NMN [periplasm] -> NMN [cytosol]

787. Nitrite diffusion extracellular to periplasm
   Nitrite [extracellular space] <-> Nitrite [periplasm]

788. nitrite transport in via proton symport, irreversible, periplasmatic
   proton [periplasm] + Nitrite [periplasm] -> proton [cytosol] + Nitrite [cytosol]

789. nitrate transport in via nitrite antiport, periplasmatic
   Nitrite [cytosol] + Nitrate [periplasm] -> Nitrite [periplasm] + Nitrate [cytosol]

790. Nitrate diffusion extracellular to periplasm
   Nitrate [extracellular space] <-> Nitrate [periplasm]

791. nitrate transport via ABC system, periplasmatic, EC 3.6.3.26
   ATP [cytosol] + Water [cytosol] + Nitrate [periplasm] -> ADP [cytosol] + proton [cytosol] + Nitrate [cytosol] + hydrogenphosphate [cytosol]

792. Nisoldipine (M5) Glucuronide diffusion extracellular to periplasm
   Nisoldipine (M5) Glucuronide [extracellular space] <-> Nisoldipine (M5) Glucuronide [periplasm]

793. Glucuronate transport in via proton symport Nisoldipine (M5) Glucuronide, periplasmatic
   proton [periplasm] + Nisoldipine (M5) Glucuronide [periplasm] -> proton [cytosol] + Nisoldipine (M5) Glucuronide [cytosol]

794. beta-glucuronidase reaction product export Nisoldipine (M5), periplasmatic
   Nisoldipine (M5) [cytosol] -> Nisoldipine (M5) [periplasm]

795. Nisoldipine (M5) diffusion extracellular to periplasm
   Nisoldipine (M5) [extracellular space] <-> Nisoldipine (M5) [periplasm]

796. Norverapamil Glucuronide diffusion extracellular to periplasm
   Norverapamil Glucuronide [extracellular space] <-> Norverapamil Glucuronide [periplasm]

797. Glucuronate transport in via proton symport Norverapamil Glucuronide, periplasmatic
   proton [periplasm] + Norverapamil Glucuronide [periplasm] -> proton [cytosol] + Norverapamil Glucuronide [cytosol]

798. Norverapamil diffusion extracellular to periplasm
   Norverapamil [extracellular space] <-> Norverapamil [periplasm]

799. Nitrazepam, Benzalin, Neozepam diffusion extracellular to periplasm
   Nitrazepam, Benzalin, Neozepam [extracellular space] <-> Nitrazepam, Benzalin, Neozepam [periplasm]

800. N-Hydroxylated Phenacetin Glucuronide diffusion extracellular to periplasm
   N-Hydroxylated Phenacetin Glucuronide [extracellular space] <-> N-Hydroxylated Phenacetin Glucuronide [periplasm]

801. Glucuronate transport in via proton symport N-Hydroxylated Phenacetin Glucuronide, periplasmatic
   N-Hydroxylated Phenacetin Glucuronide [periplasm] + proton [periplasm] -> N-Hydroxylated Phenacetin Glucuronide [cytosol] + proton [cytosol]

802. beta-glucuronidase reaction product export N-Hydroxylated Phenacetin, periplasmatic
   N-Hydroxylated Phenacetin [cytosol] -> N-Hydroxylated Phenacetin [periplasm]

803. N-Hydroxylated Phenacetin diffusion extracellular to periplasm
   N-Hydroxylated Phenacetin [extracellular space] <-> N-Hydroxylated Phenacetin [periplasm]

804. O2 transport in via diffusion, periplasmatic
   O2 [periplasm] -> O2 [cytosol]

805. O2 diffusion extracellular to periplasm
   O2 [extracellular space] <-> O2 [periplasm]

806. octadecanoate (n-C18:0) diffusion extracellular to periplasm
   octadecanoate (n-C18:0) [extracellular space] <-> octadecanoate (n-C18:0) [periplasm]

807. Octadecanoate transport via proton symport, periplasmatic
   proton [periplasm] + octadecanoate (n-C18:0) [periplasm] -> proton [cytosol] + octadecanoate (n-C18:0) [cytosol]

808. O-Desmethylepigalantamine Glucuronide diffusion extracellular to periplasm
   O-Desmethylepigalantamine Glucuronide [extracellular space] <-> O-Desmethylepigalantamine Glucuronide [periplasm]

809. Glucuronate transport in via proton symport O-Desmethylepigalantamine Glucuronide, periplasmatic
   proton [periplasm] + O-Desmethylepigalantamine Glucuronide [periplasm] -> proton [cytosol] + O-Desmethylepigalantamine Glucuronide [cytosol]

810. beta-glucuronidase reaction product export O-Desmethylepigalantamine, periplasmatic
   O-Desmethylepigalantamine [cytosol] -> O-Desmethylepigalantamine [periplasm]

811. O-Desmethylepigalantamine diffusion extracellular to periplasm
   O-Desmethylepigalantamine [extracellular space] <-> O-Desmethylepigalantamine [periplasm]

812. O-Desmethylgalantamine Glucuronide diffusion extracellular to periplasm
   O-Desmethylgalantamine Glucuronide [extracellular space] <-> O-Desmethylgalantamine Glucuronide [periplasm]

813. Glucuronate transport in via proton symport O-Desmethylgalantamine Glucuronide, periplasmatic
   proton [periplasm] + O-Desmethylgalantamine Glucuronide [periplasm] -> proton [cytosol] + O-Desmethylgalantamine Glucuronide [cytosol]

814. beta-glucuronidase reaction product export O-Desmethylgalantamine, periplasmatic
   O-Desmethylgalantamine [cytosol] -> O-Desmethylgalantamine [periplasm]

815. O-Desmethylgalantamine diffusion extracellular to periplasm
   O-Desmethylgalantamine [extracellular space] <-> O-Desmethylgalantamine [periplasm]

816. Etravarine Monohydroxylated Glucuronide (M7) diffusion extracellular to periplasm
   Etravarine Monohydroxylated Glucuronide (M7) [extracellular space] <-> Etravarine Monohydroxylated Glucuronide (M7) [periplasm]

817. Glucuronate transport in via proton symport Etravarine Monohydroxylated Glucuronide (M7), periplasmatic
   proton [periplasm] + Etravarine Monohydroxylated Glucuronide (M7) [periplasm] -> proton [cytosol] + Etravarine Monohydroxylated Glucuronide (M7) [cytosol]

818. beta-glucuronidase reaction product export Etravarine Monohydroxylated (M1  M2  M3), periplasmatic
   Etravarine Monohydroxylated (M1, M2, M3) [cytosol] -> Etravarine Monohydroxylated (M1, M2, M3) [periplasm]

819. Etravarine Monohydroxylated (M1, M2, M3) diffusion extracellular to periplasm
   Etravarine Monohydroxylated (M1, M2, M3) [extracellular space] <-> Etravarine Monohydroxylated (M1, M2, M3) [periplasm]

820. Phenobarbital O-Glucuronide diffusion extracellular to periplasm
   Phenobarbital O-Glucuronide [extracellular space] <-> Phenobarbital O-Glucuronide [periplasm]

821. Glucuronate transport in via proton symport Phenobarbital O-Glucuronide, periplasmatic
   proton [periplasm] + Phenobarbital O-Glucuronide [periplasm] -> proton [cytosol] + Phenobarbital O-Glucuronide [cytosol]

822. beta-glucuronidase reaction product export P-Hydroxyphenobarbital, periplasmatic
   P-Hydroxyphenobarbital [cytosol] -> P-Hydroxyphenobarbital [periplasm]

823. P-Hydroxyphenobarbital diffusion extracellular to periplasm
   P-Hydroxyphenobarbital [extracellular space] <-> P-Hydroxyphenobarbital [periplasm]

824. phenylacetate diffusion extracellular to periplasm
   phenylacetate [extracellular space] <-> phenylacetate [periplasm]

825. phenylacetate transport in via proton symporter, periplasmatic
   proton [periplasm] + phenylacetate [periplasm] <-> proton [cytosol] + phenylacetate [cytosol]

826. Lead diffusion extracellular to periplasm
   Lead [extracellular space] <-> Lead [periplasm]

827. Lead (Pb+2) ABC transporter, periplasmatic
   ATP [cytosol] + Water [cytosol] + Lead [cytosol] -> ADP [cytosol] + proton [cytosol] + Lead [periplasm] + hydrogenphosphate [cytosol]

828. p-Cresol diffusion extracellular to periplasm
   p-Cresol [extracellular space] <-> p-Cresol [periplasm]

829. p-cresol transport via proton symport, periplasmatic
   proton [periplasm] + p-Cresol [periplasm] <-> proton [cytosol] + p-Cresol [cytosol]

830. Protoheme diffusion extracellular to periplasm
   Protoheme [extracellular space] <-> Protoheme [periplasm]

831. Heme transport via ABC system, periplasmatic
   ATP [cytosol] + Water [cytosol] + Protoheme [periplasm] -> ADP [cytosol] + proton [cytosol] + Protoheme [cytosol] + hydrogenphosphate [cytosol]

832. L-phenylalanine diffusion extracellular to periplasm
   L-phenylalanine [extracellular space] <-> L-phenylalanine [periplasm]

833. L-phenylalanine transport via proton symport, periplasmatic
   proton [periplasm] + L-phenylalanine [periplasm] -> proton [cytosol] + L-phenylalanine [cytosol]

834. Transport of L-Phenylalanine  via Diffusion, periplasmatic
   L-phenylalanine [periplasm] <-> L-phenylalanine [cytosol]

835. 3-(3-Hydroxyphenyl)Propionate Glucuronide diffusion extracellular to periplasm
   3-(3-Hydroxyphenyl)Propionate Glucuronide [extracellular space] <-> 3-(3-Hydroxyphenyl)Propionate Glucuronide [periplasm]

836. Glucuronate transport in via proton symport 3-(3-Hydroxyphenyl)Propionate Glucuronide, periplasmatic
   proton [periplasm] + 3-(3-Hydroxyphenyl)Propionate Glucuronide [periplasm] -> proton [cytosol] + 3-(3-Hydroxyphenyl)Propionate Glucuronide [cytosol]

837. beta-glucuronidase reaction product export 3-(3-hydroxyphenyl)propionate, periplasmatic
   p-hydroxyphenylpropionic acid [cytosol] -> p-hydroxyphenylpropionic acid [periplasm]

838. p-hydroxyphenylpropionic acid diffusion extracellular to periplasm
   p-hydroxyphenylpropionic acid [extracellular space] <-> p-hydroxyphenylpropionic acid [periplasm]

839. Phenacetin Glucuronide diffusion extracellular to periplasm
   Phenacetin Glucuronide [extracellular space] <-> Phenacetin Glucuronide [periplasm]

840. Glucuronate transport in via proton symport Phenacetin Glucuronide, periplasmatic
   proton [periplasm] + Phenacetin Glucuronide [periplasm] -> proton [cytosol] + Phenacetin Glucuronide [cytosol]

841. Pimelate diffusion extracellular to periplasm
   Pimelate [extracellular space] <-> Pimelate [periplasm]

842. pimelate transport via diffusion, reversible, periplasmatic
   Pimelate [periplasm] <-> Pimelate [cytosol]

843. phosphate transport via ABC system, periplasmatic
   ATP [cytosol] + Water [cytosol] + hydrogenphosphate [periplasm] -> ADP [cytosol] + proton [cytosol] + 2 hydrogenphosphate [cytosol]

844. PIt6b irreversible, periplasmatic
   proton [periplasm] + hydrogenphosphate [periplasm] -> proton [cytosol] + hydrogenphosphate [cytosol]

845. PIt7ir, periplasmatic
   3 Sodium [periplasm] + hydrogenphosphate [periplasm] -> 3 Sodium [cytosol] + hydrogenphosphate [cytosol]

846. hydrogenphosphate diffusion extracellular to periplasm
   hydrogenphosphate [extracellular space] <-> hydrogenphosphate [periplasm]

847. (R)-Pantothenate diffusion extracellular to periplasm
   (R)-Pantothenate [extracellular space] <-> (R)-Pantothenate [periplasm]

848. Pantothenate sodium symporter, periplasmatic
   Sodium [periplasm] + (R)-Pantothenate [periplasm] -> Sodium [cytosol] + (R)-Pantothenate [cytosol]

849. Propionate transport via proton symport reversible, periplasmatic
   proton [cytosol] + Propionate [cytosol] <-> proton [periplasm] + Propionate [periplasm]

850. propionate diffusion extracellular to periplasm
   Propionate [extracellular space] <-> Propionate [periplasm]

851. Diphosphate export via proton symport, periplasmatic
   proton [cytosol] + Diphosphate [cytosol] -> proton [periplasm] + Diphosphate [periplasm]

852. Diphosphate diffusion extracellular to periplasm
   Diphosphate [extracellular space] <-> Diphosphate [periplasm]

853. Phenylpropanoate diffusion extracellular to periplasm
   Phenylpropanoate [extracellular space] <-> Phenylpropanoate [periplasm]

854. 3-phenylpropionate transport via proton symport, reversible, periplasmatic
   proton [periplasm] + Phenylpropanoate [periplasm] <-> proton [cytosol] + Phenylpropanoate [cytosol]

855. Probenecid Acyl Beta-D-Glucuronide diffusion extracellular to periplasm
   Probenecid Acyl Beta-D-Glucuronide [extracellular space] <-> Probenecid Acyl Beta-D-Glucuronide [periplasm]

856. Glucuronate transport in via proton symport Probenecid Acyl Beta-D-Glucuronide, periplasmatic
   proton [periplasm] + Probenecid Acyl Beta-D-Glucuronide [periplasm] -> proton [cytosol] + Probenecid Acyl Beta-D-Glucuronide [cytosol]

857. beta-glucuronidase reaction product export Probenecid, periplasmatic
   Probenecid [cytosol] -> Probenecid [periplasm]

858. Probenecid diffusion extracellular to periplasm
   Probenecid [extracellular space] <-> Probenecid [periplasm]

859. Prontosil Glucuronide diffusion extracellular to periplasm
   Prontosil Glucuronide [extracellular space] <-> Prontosil Glucuronide [periplasm]

860. Glucuronate transport in via proton symport Prontosil Glucuronide, periplasmatic
   proton [periplasm] + Prontosil Glucuronide [periplasm] -> proton [cytosol] + Prontosil Glucuronide [cytosol]

861. beta-glucuronidase reaction product export Prontosil, periplasmatic
   Prontosil [cytosol] -> Prontosil [periplasm]

862. Prontosil diffusion extracellular to periplasm
   Prontosil [extracellular space] <-> Prontosil [periplasm]

863. Propranolol Glucuronide diffusion extracellular to periplasm
   Propranolol Glucuronide [extracellular space] <-> Propranolol Glucuronide [periplasm]

864. Glucuronate transport in via proton symport Propranolol Glucuronide, periplasmatic
   proton [periplasm] + Propranolol Glucuronide [periplasm] -> proton [cytosol] + Propranolol Glucuronide [cytosol]

865. beta-glucuronidase reaction product export Propranolol, periplasmatic
   Propranolol [cytosol] -> Propranolol [periplasm]

866. Propranolol diffusion extracellular to periplasm
   Propranolol [extracellular space] <-> Propranolol [periplasm]

867. L-proline diffusion extracellular to periplasm
   L-proline [extracellular space] <-> L-proline [periplasm]

868. Transport of Proline via Pat4, periplasmatic
   L-proline [periplasm] <-> L-proline [cytosol]

869. L-proline transport via ABC system, periplasmatic
   ATP [cytosol] + Water [cytosol] + L-proline [periplasm] -> ADP [cytosol] + proton [cytosol] + hydrogenphosphate [cytosol] + L-proline [cytosol]

870. L proline transport in via proton symport, periplasmatic
   proton [periplasm] + L-proline [periplasm] -> proton [cytosol] + L-proline [cytosol]

871. Na+/Proline-L Symporter, periplasmatic
   Sodium [periplasm] + L-proline [periplasm] -> Sodium [cytosol] + L-proline [cytosol]

872. Paroxetine Mii Glucuronide diffusion extracellular to periplasm
   Paroxetine Mii Glucuronide [extracellular space] <-> Paroxetine Mii Glucuronide [periplasm]

873. Glucuronate transport in via proton symport Paroxetine Mii Glucuronide, periplasmatic
   proton [periplasm] + Paroxetine Mii Glucuronide [periplasm] -> proton [cytosol] + Paroxetine Mii Glucuronide [cytosol]

874. beta-glucuronidase reaction product export Paroxetine Mii, periplasmatic
   Paroxetine Mii [cytosol] -> Paroxetine Mii [periplasm]

875. Paroxetine Mii diffusion extracellular to periplasm
   Paroxetine Mii [extracellular space] <-> Paroxetine Mii [periplasm]

876. Paroxetine Mi Glucuronide diffusion extracellular to periplasm
   Paroxetine Mi Glucuronide [extracellular space] <-> Paroxetine Mi Glucuronide [periplasm]

877. Glucuronate transport in via proton symport Paroxetine Mi Glucuronide, periplasmatic
   proton [periplasm] + Paroxetine Mi Glucuronide [periplasm] -> proton [cytosol] + Paroxetine Mi Glucuronide [cytosol]

878. beta-glucuronidase reaction product export Paroxetine Mi, periplasmatic
   Paroxetine Mi [cytosol] -> Paroxetine Mi [periplasm]

879. Paroxetine Mi diffusion extracellular to periplasm
   Paroxetine Mi [extracellular space] <-> Paroxetine Mi [periplasm]

880. pitavastatin-glucuronide diffusion extracellular to periplasm
   pitavastatin-glucuronide [extracellular space] <-> pitavastatin-glucuronide [periplasm]

881. Glucuronate transport in via proton symport pitavastatin-glucuronide, periplasmatic
   proton [periplasm] + pitavastatin-glucuronide [periplasm] -> proton [cytosol] + pitavastatin-glucuronide [cytosol]

882. beta-glucuronidase reaction product export pitavastatin, periplasmatic
   pitavastatin [cytosol] -> pitavastatin [periplasm]

883. pitavastatin diffusion extracellular to periplasm
   pitavastatin [extracellular space] <-> pitavastatin [periplasm]

884. pravastatin glucuronide diffusion extracellular to periplasm
   pravastatin glucuronide [extracellular space] <-> pravastatin glucuronide [periplasm]

885. Glucuronate transport in via proton symport pravastatin glucuronide, periplasmatic
   proton [periplasm] + pravastatin glucuronide [periplasm] -> proton [cytosol] + pravastatin glucuronide [cytosol]

886. beta-glucuronidase reaction product export pravastatin, periplasmatic
   pravastatin [cytosol] -> pravastatin [periplasm]

887. pravastatin diffusion extracellular to periplasm
   pravastatin [extracellular space] <-> pravastatin [periplasm]

888. Pyridoxamine diffusion extracellular to periplasm
   Pyridoxamine [extracellular space] <-> Pyridoxamine [periplasm]

889. Pyridoxamine transport via ECF transporter, periplasmatic
   ATP [cytosol] + Water [cytosol] + Pyridoxamine [periplasm] -> ADP [cytosol] + proton [cytosol] + hydrogenphosphate [cytosol] + Pyridoxamine [cytosol]

890. Pyridoxine diffusion extracellular to periplasm
   Pyridoxine [extracellular space] <-> Pyridoxine [periplasm]

891. Pyridoxine transport via ECF transporter, periplasmatic
   ATP [cytosol] + Water [cytosol] + Pyridoxine [periplasm] -> ADP [cytosol] + proton [cytosol] + hydrogenphosphate [cytosol] + Pyridoxine [cytosol]

892. Pyridoxal diffusion extracellular to periplasm
   Pyridoxal [extracellular space] <-> Pyridoxal [periplasm]

893. Pyridoxal transport via ECF transporter, periplasmatic
   ATP [cytosol] + Water [cytosol] + Pyridoxal [periplasm] -> ADP [cytosol] + proton [cytosol] + hydrogenphosphate [cytosol] + Pyridoxal [cytosol]

894. Ubiquinone-8 diffusion extracellular to periplasm
   Ubiquinone-8 [extracellular space] <-> Ubiquinone-8 [periplasm]

895. Lactam N-Glucuronide Of R406 diffusion extracellular to periplasm
   Lactam N-Glucuronide Of R406 [extracellular space] <-> Lactam N-Glucuronide Of R406 [periplasm]

896. Glucuronate transport in via proton symport Lactam N-Glucuronide Of R406, periplasmatic
   proton [periplasm] + Lactam N-Glucuronide Of R406 [periplasm] -> proton [cytosol] + Lactam N-Glucuronide Of R406 [cytosol]

897. beta-glucuronidase reaction product export R406, periplasmatic
   R406 [cytosol] -> R406 [periplasm]

898. R406 diffusion extracellular to periplasm
   R406 [extracellular space] <-> R406 [periplasm]

899. Glucuronide R529 diffusion extracellular to periplasm
   Glucuronide R529 [extracellular space] <-> Glucuronide R529 [periplasm]

900. Glucuronate transport in via proton symport Glucuronide R529, periplasmatic
   proton [periplasm] + Glucuronide R529 [periplasm] -> proton [cytosol] + Glucuronide R529 [cytosol]

901. beta-glucuronidase reaction product export R529, periplasmatic
   R529 [cytosol] -> R529 [periplasm]

902. R529 diffusion extracellular to periplasm
   R529 [extracellular space] <-> R529 [periplasm]

903. R788 (Fostamatinib) diffusion extracellular to periplasm
   R788 (Fostamatinib) [extracellular space] <-> R788 (Fostamatinib) [periplasm]

904. regorafenib-N-?î?Ö-glucuronide diffusion extracellular to periplasm
   regorafenib-N-ß-glucuronide [extracellular space] <-> regorafenib-N-ß-glucuronide [periplasm]

905. Glucuronate transport in via proton symport regorafenib-glucuronide, periplasmatic
   proton [periplasm] + regorafenib-N-ß-glucuronide [periplasm] -> proton [cytosol] + regorafenib-N-ß-glucuronide [cytosol]

906. beta-glucuronidase reaction product export regorafenib, periplasmatic
   Regorafenib [cytosol] -> Regorafenib [periplasm]

907. Regorafenib diffusion extracellular to periplasm
   Regorafenib [extracellular space] <-> Regorafenib [periplasm]

908. Repaglinide Acyl-Beta-D-Glucuronide diffusion extracellular to periplasm
   Repaglinide Acyl-Beta-D-Glucuronide [extracellular space] <-> Repaglinide Acyl-Beta-D-Glucuronide [periplasm]

909. Glucuronate transport in via proton symport Repaglinide Acyl-Beta-D-Glucuronide, periplasmatic
   proton [periplasm] + Repaglinide Acyl-Beta-D-Glucuronide [periplasm] -> proton [cytosol] + Repaglinide Acyl-Beta-D-Glucuronide [cytosol]

910. beta-glucuronidase reaction product export Repaglinide, periplasmatic
   Repaglinide [cytosol] -> Repaglinide [periplasm]

911. Repaglinide diffusion extracellular to periplasm
   Repaglinide [extracellular space] <-> Repaglinide [periplasm]

912. Riboflavin diffusion extracellular to periplasm
   Riboflavin [extracellular space] <-> Riboflavin [periplasm]

913. riboflavin transport in via proton symport reversible, periplasmatic
   proton [periplasm] + Riboflavin [periplasm] <-> proton [cytosol] + Riboflavin [cytosol]

914. D-ribose diffusion extracellular to periplasm
   D-ribose [extracellular space] <-> D-ribose [periplasm]

915. D-ribose transport via ABC system, periplasmatic, EC 3.6.3.17
   ATP [cytosol] + Water [cytosol] + D-ribose [periplasm] -> ADP [cytosol] + proton [cytosol] + hydrogenphosphate [cytosol] + D-ribose [cytosol]

916. D-ribose transport out via ABC system, periplasmatic
   ATP [cytosol] + Water [cytosol] + D-ribose [cytosol] -> ADP [cytosol] + proton [cytosol] + hydrogenphosphate [cytosol] + D-ribose [periplasm]

917. L-Rhamnose diffusion extracellular to periplasm
   L-Rhamnose [extracellular space] <-> L-Rhamnose [periplasm]

918. L-rhamnose transport via proton symport, periplasmatic
   proton [periplasm] + L-Rhamnose [periplasm] <-> proton [cytosol] + L-Rhamnose [cytosol]

Subsystem: Transport, periplasmatic